Glyoxylate and dicarboxylate metabolism in an organism or community that the file does not name
Subsystem of iGD1575 (diCenzo-GC/Tn-Core), a genome-scale metabolic model of an organism or community that the file does not name. It holds 20 reactions and 42 genes.
The model file names no subsystems; reactions are grouped by the subsystem or pathway that their identifiers have in BiGG, VMH, KEGG or MetaCyc, so a group may be only a fragment of its pathway.

1. 3 Hydroxybutanoyl CoA NADP oxidoreductase, EC 1.1.1.36
   NADP + (R)-3-Hydroxybutanoyl-CoA <-> H+ + NADPH + Acetoacetyl-CoA  (cytosol)
   Genes: smc03878

2. Glycerate NAD oxidoreductase, EC 1.1.1.60
   NAD + Glycerate <-> H+ + NADH + Tartronate semialdehyde  (cytosol)
   Genes: smc00133 or smc00274 or smb20668 or smb20679

3. Glycerate NADP oxidoreductase, EC 1.1.1.60
   NADP + Glycerate <-> H+ + NADPH + Tartronate semialdehyde  (cytosol)
   Genes: smc00133 or smc00274 or smb20668 or smb20679

4. Hydroxypyruvate ketol-isomerase, EC 5.3.1.22
   Hydroxypyruvate <-> Tartronate semialdehyde  (cytosol)
   Genes: smb20669 or smb20680

5. 4-Hydroxy-2-oxoglutarate glyoxylate-lyase, EC 4.1.3.16, 4.1.3.42
   4-Hydroxy-2-oxoglutarate <-> Glyoxalate + Pyruvate  (cytosol)
   Genes: smc02043 or smc03153

6. Glycolate:NAD+ oxidoreductase, EC 1.1.1.26, 1.1.1.29, 1.1.99.14
   NAD + Glycolate <-> H+ + NADH + Glyoxalate  (cytosol)
   Genes: smc02849 and (smc00340 or sma2137 or smc02849 or smc01943 or smb20535)

7. Glycolate:NADP+ oxidoreductase, EC 1.1.1.26, 1.1.1.79
   NADP + Glycolate <-> H+ + NADPH + Glyoxalate  (cytosol)
   Genes: smc02849 and (smc00340 or sma2137 or smc02849 or smc01943 or smb20535)

8. Glyoxylate carboxy-lyase (dimerizing), EC 4.1.1.47
   H+ + 2 Glyoxalate -> CO2 + Tartronate semialdehyde  (cytosol)
   Genes: smb20681

9. Isocitrate glyoxylate-lyase, EC 4.1.3.1
   Isocitrate <-> Succinate + Glyoxalate  (cytosol)
   Genes: smc00768

10. hydrogen-peroxide:hydrogen-peroxide oxidoreductase, EC 1.11.1.21, 1.11.1.6
   2 H2O2 -> 2 H2O + O2  (cytosol)
   Genes: smb20007 or sma2379 or smc00819

11. tartrate dehydrogenase, EC 1.1.1.93
   NAD + Tartrate <-> H+ + NADH + Oxaloglycolate  (cytosol)
   Genes: sma1846 and sma1846

12. meso-Tartaric acid:NAD+ oxidoreductase, EC 1.1.1.93
   NAD + meso-Tartrate <-> H+ + NADH + Oxaloglycolate  (cytosol)
   Genes: sma1846 and sma1846

13. 2-Phosphoglycolate phosphohydrolase, EC 3.1.3.18
   H2O + 2-Phosphoglycolate -> H+ + Phosphate + Glycolate  (cytosol)
   Genes: smc00079 or smc00151

14. (S)-2-Hydroxy-acid:oxygen 2-oxidoreductase, EC 1.1.3.15
   O2 + Glycolate -> H2O2 + Glyoxalate  (cytosol)
   Genes: smc00832 and smc00833 and smc00926

15. (3R)-3-Hydroxybutanoyl-CoA hydro-lyase, EC 4.2.1.55
   (R)-3-Hydroxybutanoyl-CoA <-> H2O + Crotonyl-CoA  (cytosol)
   Genes: sma1408 or smc04398

16. 10-Formyltetrahydrofolate amidohydrolase, EC 3.5.1.10
   H2O + 10-Formyltetrahydrofolate -> H+ + Formate + Tetrahydrofolate  (cytosol)
   Genes: sma2141 or smc03205 or smc04154

17. Formate:NAD+ oxidoreductase, EC 1.17.1.9, 1.2.1.2
   NAD + Formate -> CO2 + NADH  (cytosol)
   Genes: smc00609 or sma0007 or sma0478 or smc03085

18. Formate:NAD+ oxidoreductase, EC 1.17.1.9, 1.2.1.2
   NAD + Formate -> CO2 + NADH  (cytosol)
   Genes: (smc02524 and smc02525 and smc04444 and smc03085 and smc03086) or (sma0002 and sma0005 and sma0007 and sma0009)

19. glycine synthase, EC 1.4.4.2, 1.8.1.4, 2.1.2.10
   Glycine + NAD + Tetrahydrofolate <-> CO2 + NADH + NH3 + 5-10-Methylenetetrahydrofolate  (cytosol)
   Genes: sma2145

20. glycolaldehyde:NAD+ oxidoreductase, EC 1.2.1.21
   H2O + NAD + Glycolaldehyde -> 2 H+ + NADH + Glycolate  (cytosol)
   Genes: unknown gene

Genes: smc02849, smc00340, sma2137, smc01943, smb20535, smb20681, smc00609, sma0007, sma0478, smc03085, smc03878, smc00133, smc00274, smb20668, smb20679, smc02043, smc03153, smb20007, sma2379, smc00819, sma1846, smc00079, smc00151, sma1408, smc04398, sma2141, smc03205, smc04154, smc00832, smc00833, smc00926, smb20669, smb20680, smc00768, sma2145, smc02524, smc02525, smc04444, smc03086, sma0002, sma0005, sma0009